One subsystem of AGORA2 Streptococcus mutans ST1, a genome-scale metabolic model of Streptococcus mutans ST1, version 2.01: 10 reactions and 10 genes.

1. 2 dehydropantoate formaldehyde lyase 3 methyl 2 oxobutanoate forming
   2-Dehydropantoate <=> 3-methyl-2-oxobutanoate + formaldehyde  (cytosol)
   Genes: SMU83_RS01000

2. acyl-carrier protein synthase, EC 2.7.8.7
   apoprotein + CoA => acyl carrier protein + H+ + adenosine 3,5-bismonophosphate(4-)  (cytosol)
   Genes: SMU83_RS03255

3. 2 dehydropantoate 2 reductase, EC 1.1.1.169
   2-Dehydropantoate + H+ + NADPH <=> NADP+ + (R)-Pantoate  (cytosol)
   Genes: ilvC [WP_002262760.1] or SMU83_RS02440

4. Pantothenate Kinase, EC 2.7.1.33
   ATP + (R)-Pantothenate => D-4-Phosphopantothenate + ADP + H+  (cytosol)
   Genes: 857118.3.1164_7.peg

5. Phosphopantothenate-Cysteine Ligase, EC 6.3.2.-, 6.3.2.5
   D-4-Phosphopantothenate + ATP + L-cysteine => N-((R)-4-Phosphopantothenoyl)-L-cysteine + AMP + H+ + Diphosphate  (cytosol)
   Genes: SMU83_RS03625

6. Phosphopantothenoylcysteine Decarboxylase, EC 4.1.1.36
   N-((R)-4-Phosphopantothenoyl)-L-cysteine + H+ => CO2 + Pantetheine 4-phosphate  (cytosol)
   Genes: 857118.3.1211.peg

7. Phosphopantetheine Adenylyltransferase (Ec 2.7.7.3)
   ATP + H+ + Pantetheine 4-phosphate => Dephospho-CoA + Diphosphate  (cytosol)
   Genes: 857118.3.1625_15.peg

8. Dephospho Coenzyme A Kinase, EC 2.7.1.24
   ATP + Dephospho-CoA => ADP + CoA + H+  (cytosol)
   Genes: 857118.3.316_12.peg

9. ATP:Pantothenate 4-Phosphotransferase, EC 2.7.1.33
   ATP + pantetheine <=> ADP + H+ + Pantetheine 4-phosphate  (cytosol)
   Genes: 857118.3.1164_7.peg

10. (R)-4-Phosphopantothenate:L-Cysteine Ligase Ec:6.3.2.5
   D-4-Phosphopantothenate + CTP + L-cysteine => N-((R)-4-Phosphopantothenoyl)-L-cysteine + CMP + H+ + Diphosphate  (cytosol)
   Genes: 857118.3.1212.peg

Genes: SMU83_RS01000, SMU83_RS03255, 857118.3.316_12.peg, ilvC, SMU83_RS02440, 857118.3.1164_7.peg, 857118.3.1211.peg, SMU83_RS03625, 857118.3.1625_15.peg, 857118.3.1212.peg

Subsystem: CoA synthesis